One subsystem of AGORA2 Streptococcus mutans TCI 78, a genome-scale metabolic model of Streptococcus mutans TCI 78, version 2.01: 11 reactions and 6 genes.

1. UDP-apiose:apigenin 7-O-beta-D-glucoside 2-O-beta-D-apiofuranosyltransferase
   Apigenin 7-O-beta-D-glucoside + UDP-apiose <-> Apigenin 7-O-[beta-D-apiosyl-(1->2)-beta-D-glucoside] + H+ + UDP  (cytosol)
   Genes: K5C_RS0101315

2. Digalacturonate hydrolase
   Digalacturonate + H2O <-> 2 D-Galacturonate  (cytosol)
   Genes: K5C_RS0103980 or WP_002265095.1

3. Inulin degradation by beta-2->1-fructanase
   29 H2O + Chicory inulin -> 29 D-Fructose + D-glucose  (cytosol)

4. Beta-2-1 fructan degradation, extracellular, EC 3.2.1.65
   2 H2O + Kestose (2 fru, 1 glc inulin-type fructo-oligosaccharide) -> 2 D-Fructose + D-glucose  (extracellular space)

5. Beta-2-1 fructan degradation, extracellular, EC 3.2.1.65
   4 H2O + Kestopentaose (4 fru, 1 glc inulin-type fructo-oligosaccharide) -> 4 D-Fructose + D-glucose  (extracellular space)

6. Beta-2-1 fructan degradation, extracellular, EC 3.2.1.65
   3 H2O + Kestotetraose (3 fru, 1 glc inulin-type fructo-oligosaccharide) -> 3 D-Fructose + D-glucose  (extracellular space)

7. a-galactosidase (stachyose), EC 3.2.1.22
   H2O + Stachyose <-> D-Galactose + Raffinose  (cytosol)
   Genes: K5C_RS0103950 or WP_002279834.1

8. Raffinose galactohydrolase, EC 3.2.1.22
   H2O + Raffinose -> D-Galactose + Sucrose  (cytosol)
   Genes: WP_002279834.1 or K5C_RS0103950

9. sucrose hydrolyzing enzyme, EC 3.2.1.26
   H2O + Sucrose -> D-Fructose + D-glucose  (cytosol)

10. raffinose hydrolyzing enzyme, EC 3.2.1.26
   H2O + Raffinose -> D-Fructose + Melibiose  (cytosol)
   Genes: K5C_RS0100355

11. a-galactosidase (melibiose), EC 3.2.1.22
   H2O + Melibiose -> D-Galactose + D-glucose  (cytosol)
   Genes: WP_002279834.1 or K5C_RS0103950

Genes: K5C_RS0101315, K5C_RS0103980, WP_002265095.1, WP_002279834.1, K5C_RS0103950, K5C_RS0100355

Subsystem: Plant polysaccharide degradation